A KEGG organism pathway
Organism: Cohnella sp. LGH (Prokaryotes > Bacteria > Bacilli > Cohnella)
Derived from the reference map by orthology, which does not show that the pathway is active here.
Only part of this genome's gene assignments is listed here.

Reactions:
Nitrate => Nitrite. Nitrite + Acceptor + H2O <=> Nitrate + Reduced acceptor (R00798, EC 1.7.99.-). Catalysed by nitrate reductase / nitrite oxidoreductase, beta subunit: narH (J4772_11965); nitrate reductase gamma subunit: narI (J4772_11975).
Nitrite => Ammonia. Ammonia + 3 NAD+ + 2 H2O <=> Nitrite + 3 NADH + 3 H+ (R00787, EC 1.7.1.4). Catalysed by nitrite reductase [NAD(P)H] small subunit: nirD (J4772_34945).
Nitrate => Nitrite. Nitrate + Hydroquinone <=> Nitrite + Quinone + H2O (R09497, EC 1.7.5.1). Catalysed by nitrate reductase / nitrite oxidoreductase, beta subunit: narH; nitrate reductase gamma subunit: narI.

Name of this pathway: Nitrogen cycle - Cohnella sp. LGH
KEGG pathway cohl01310
Class: Pathway map
